NAD metabolism in Escherichia coli KTE166
Subsystem of AGORA2 Escherichia coli KTE166, a genome-scale metabolic model of Escherichia coli KTE166, version 2.01. It holds 21 reactions and 26 genes.

reaction | equation | compartment | EC | gene rule | PMID
ASPO1: L-aspartate oxidase | L-aspartate + H2O + O2 => Hydrogen peroxide + Ammonium + Oxaloacetate | cytosol | 1.4.3.16 | WP_001094499.1 or WKI_RS09250 | -
ASPO5: L-aspartate oxidase | L-aspartate + Fumarate => H+ + Iminoaspartate + Succinate | cytosol | 1.4.3.16 | - | -
QULNS: quinolinate synthase | Dihydroxyacetone phosphate + Iminoaspartate => 2 H2O + phosphate + quinolinate(2-) | cytosol | 4.1.99.- | 1169397.3.878.peg | -
NNDPR: Nicotinate-Nucleotide Diphosphorylase (Carboxylating) | 2 H+ + 5-Phospho-alpha-D-ribose 1-diphosphate + quinolinate(2-) => CO2 + Nicotinate D-ribonucleotide + Diphosphate | cytosol | 2.4.2.19 | 1169397.3.241.peg | -
NNATr: Nicotinate-Nucleotide Adenylyltransferase | ATP + H+ + Nicotinate D-ribonucleotide => Deamino-NAD+ + Diphosphate | cytosol | 2.7.7.1, 2.7.7.18 | 1169397.3.781.peg | -
NADS1: NAD synthase (nh3) | ATP + Deamino-NAD+ + Ammonium => AMP + H+ + NAD+ + Diphosphate | cytosol | 6.3.1.5, 6.3.5.1 | 1169397.3.1934.peg | -
NADS2: NAD Synthase (Glutamine-Hydrolysing) | ATP + Deamino-NAD+ + L-glutamine + H2O => AMP + L-glutamate + H+ + NAD+ + Diphosphate | cytosol | 6.3.5.1 | WP_000970134.1 | -
r0584: Deamino-NAD+ Nucleotidohydrolase | Deamino-NAD+ + H2O <=> AMP + 2 H+ + Nicotinate D-ribonucleotide | cytosol | 3.6.1.9 | WP_001324361.1 | -
NNDMBRT: Nicotinate-nucleotide dimethylbenzimidazole phosphoribosyltransferase | 5,6-Dimethylbenzimidazole + Nicotinate D-ribonucleotide => N1-(5-Phospho-alpha-D-ribosyl)-5,6-dimethylbenzimidazole + H+ + Nicotinate | cytosol | 2.4.2.21 | WP_001193786.1 or WKI_RS11870 | -
NAPRT: NAPRTase | H+ + Nicotinate + 5-Phospho-alpha-D-ribose 1-diphosphate => Nicotinate D-ribonucleotide + Diphosphate | cytosol | 2.4.2.11 | WP_001774796.1 or WKI_RS17315 | -
NT5C: Nicotinate D-Ribonucleotide Phosphohydrolase | H2O + Nicotinate D-ribonucleotide => Nicotinate D-ribonucleoside + phosphate | cytosol | 3.1.3.-, 3.1.3.5 | WKI_RS19685 | -
NP1_r: nucleotide phosphatase | H+ + Nicotinate + alpha-D-Ribose 1-phosphate <=> Nicotinate D-ribonucleoside + phosphate | cytosol | 2.4.2.1 | WKI_RS21885 or WP_000224877.1 | -
ASPO6: L-aspartate oxidase | L-aspartate + O2 => Hydrogen peroxide + H+ + Iminoaspartate | cytosol | 1.4.3.16 | 1169397.3.2771.peg | -
NADDP: NAD diphosphatase | H2O + NAD+ => AMP + 2 H+ + NMN | cytosol | 3.6.1.22, 3.6.1.9 | WP_001324361.1 | -
NMNAT: nicotinamide-nucleotide adenylyltransferase | ATP + H+ + NMN => NAD+ + Diphosphate | cytosol | 2.7.7.1, 2.7.7.18 | WKI_RS21855 or WKI_RS18770 | -
NMNPH: NMN phosphatase | ADP + H+ + NMN => ATP + N-Ribosylnicotinamide | cytosol | 3.1.3.2 | WKI_RS21855 or WKI_RS21700 | -
PNP: Purine-Nucleoside Phosphorylase | phosphate + N-Ribosylnicotinamide <=> H+ + Nicotinamide + alpha-D-Ribose 1-phosphate | cytosol | 2.4.2.-, 2.4.2.1 | WKI_RS21885 or WP_000224877.1 | -
NNAM: nicotinamidase | H2O + Nicotinamide => Nicotinate + Ammonium | cytosol | 3.5.1.19 | WKI_RS13070 | -
NADK: NAD Kinase | ATP + NAD+ => ADP + H+ + NADP+ | cytosol | 2.7.1.23 | WKI_RS09075 | -
NADK2: NAD kinase (dTTP) | dTTP + NAD+ => dTDP + H+ + NADP+ | cytosol | 2.7.1.23 | WKI_RS09075 | -
THD1: NAD(P) transhydrogenase (B-specific) | NAD+ + NADPH <=> NADH + NADP+ | cytosol | 1.6.1.1 | (WKI_RS02280 or WP_001120810.1) or WKI_RS13885 or (WP_000014036.1 or WKI_RS13890) | -